One subsystem of N_pharaonis (ankueken/network_reduction_by_balanced_complexes), a genome-scale metabolic model of an organism or community that the file does not name: 6 reactions.
The model file names no subsystems; reactions are grouped by the subsystem or pathway that their identifiers have in BiGG, VMH, KEGG or MetaCyc, so a group may be only a fragment of its pathway.

- L-Valine + 2-Oxoglutarate => L-Glutamate + 3-Methyl-2-oxobutanoate in the intracellular. L-Valine:2-oxoglutarate aminotransferase, no gene assigned.
- L-Glutamate + 3-Methyl-2-oxobutanoate => L-Valine + 2-Oxoglutarate in the intracellular. L-Valine:2-oxoglutarate aminotransferase, no gene assigned.
- L-Leucine + 2-Oxoglutarate => 4MOP + L-Glutamate in the intracellular. L-Leucine:2-oxoglutarate aminotransferase, no gene assigned.
- 4MOP + L-Glutamate => L-Leucine + 2-Oxoglutarate in the intracellular. L-Leucine:2-oxoglutarate aminotransferase, no gene assigned.
- L-Isoleucine + 2-Oxoglutarate => L-Glutamate + (R)-2-Oxo-3-methylpentanoate in the intracellular. L-Isoleucine:2-oxoglutarate aminotransferase, no gene assigned.
- L-Glutamate + (R)-2-Oxo-3-methylpentanoate => L-Isoleucine + 2-Oxoglutarate in the intracellular. L-Isoleucine:2-oxoglutarate aminotransferase, no gene assigned.

Subsystem: Valine, leucine and isoleucine degradation